Pyruvate metabolism in Enterococcus faecalis CH136
Subsystem of AGORA2 Enterococcus faecalis CH136, a genome-scale metabolic model of Enterococcus faecalis CH136, version 2.01. It holds 17 reactions and 22 genes.

1. acetaldehyde dehydrogenase (acetylating), EC 1.2.1.10
   Acetaldehyde + CoA + NAD+ <-> Acetyl-CoA + H+ + NADH  (cytosol)
   Genes: UME_RS08700 or UME_RS11940

2. Acetyl-CoA:carbon-dioxide ligase (ADP-forming), EC 6.4.1.2
   Acetyl-CoA + Carboxybiotin-carboxyl-carrier protein -> Holocarboxylase (biotin covalent bound to Lys residue of apoC) + Malonyl-CoA  (cytosol)
   Genes: UME_RS17690 and UME_RS17685

3. Pyruvate-flavodoxin oxidoreductase (EC 1.2.7.-), EC 1.2.7.1
   Acetyl-CoA + CO2 + Reduced ferredoxin <-> CoA + Oxidized ferredoxin + H+ + Pyruvate  (cytosol)
   Genes: UME_RS14120 or UME_RS15605

4. pyruvate formate lyase, EC 2.3.1.54
   CoA + Pyruvate -> Acetyl-CoA + Formate  (cytosol)
   Genes: UME_RS11885 or UME_RS11880

5. phosphotransacetylase, EC 2.3.1.8
   Acetyl-CoA + phosphate <-> Acetyl phosphate + CoA  (cytosol)
   Genes: UME_RS08945

6. acetate kinase, EC 2.7.2.1
   Acetate + ATP <-> Acetyl phosphate + ADP  (cytosol)
   Genes: UME_RS13550

7. alcohol dehydrogenase (glycerol), EC 1.1.1.1
   D-Glyceraldehyde + H+ + NADH <-> Glycerol + NAD+  (cytosol)
   Genes: UME_RS11985 or UME_RS08700

8. alcohol dehydrogenase (butanol), EC 1.1.1.-
   butanol + NAD+ <-> Butanal + H+ + NADH  (cytosol)
   Genes: unknown gene and UME_RS04855

9. Dihydroxyacetone phosphotransferase, EC 2.7.1.121
   glycerone + Phosphoenolpyruvate -> Dihydroxyacetone phosphate + Pyruvate  (cytosol)
   Genes: UME_RS10985 or UME_RS10985 or UME_RS10995 or UME_RS10990

10. Methylglyoxal Synthase, EC 4.2.3.3
   Dihydroxyacetone phosphate -> methylglyoxal + phosphate  (cytosol)
   Genes: UME_RS08895

11. Lactoylglutathione Lyase, EC 4.4.1.5
   Reduced glutathione + methylglyoxal -> (R)-S-lactoylglutathionate(1-)  (cytosol)
   Genes: UME_RS09945

12. Hydroxyacylglutathione Hydrolase, EC 3.1.2.6
   H2O + (R)-S-lactoylglutathionate(1-) -> Reduced glutathione + H+ + D-lactate  (cytosol)
   Genes: UME_RS15135

13. Lactaldehyde Dehydrogenase, EC 1.2.1.22
   H2O + (S)-lactaldehyde + NAD+ -> 2 H+ + L-lactate + NADH  (cytosol)
   Genes: UME_RS05140

14. L-Lactate dehydrogenase, irreversible
   2 Ferricytochrome c + L-lactate -> 2 Ferrocytochrome C + 2 H+ + Pyruvate  (cytosol)
   Genes: UME_RS05145 or UME_RS07510

15. L-Lactate dehydrogenase (ubiquinone), EC 1.1.2.3
   L-lactate + Ubiquinone-8 -> Pyruvate + Ubiquinol-8  (cytosol)
   Genes: UME_RS05145 or UME_RS07510

16. L-Lactate dehydrogenase (menaquinone), EC 1.1.2.3
   L-lactate + Menaquinone 8 -> Menaquinol 8 + Pyruvate  (cytosol)
   Genes: UME_RS07510 or UME_RS05145

17. Malic Enzyme (NADP), EC 1.1.1.40
   L-malate + NADP+ -> CO2 + NADPH + Pyruvate  (cytosol)
   Genes: UME_RS10270

Genes: UME_RS08700, UME_RS11940, UME_RS17690, UME_RS17685, UME_RS13550, UME_RS11985, UME_RS04855, UME_RS10985, UME_RS10995, UME_RS10990, UME_RS15135, UME_RS05140, UME_RS09945, UME_RS05145, UME_RS07510, UME_RS10270, UME_RS08895, UME_RS11885, UME_RS11880, UME_RS14120, UME_RS15605, UME_RS08945